Organism: Saccharomyces cerevisiae S288C
Source: YMDB

Proteins
Probable 1-acyl-sn-glycerol-3-phosphate acyltransferase (SLC1, YDL052C, P33333); Glycerol-3-phosphate O-acyltransferase 1 (GPT1, YBL011W, P32784); Glycerol-3-phosphate O-acyltransferase 2 (GPT2, YKR067W, P36148); Lysophospholipid acyltransferase (ALE1, YOR175C, Q08548); CDP-diacylglycerol--glycerol-3-phosphate 3-phosphatidyltransferase (PGS1, YCL004W, P25578); Phosphatidate cytidylyltransferase (CDS1, YBR029C, P38221); Cardiolipin synthase (CRD1, YDL142C, Q07560); Lipase 5 (TGL5, YOR081C, Q12043); Lipase 4 (TGL4, YKR089C, P36165); Phosphatidylglycerophosphatase GEP4, mitochondrial (GEP4, YHR100C, P38812); Taz1p (N1NWI7); Cld1p (N1P9W4); Mitochondrial distribution and morphology protein 35 (MDM35, YKL053C-A, O60200); Mitochondrial distribution and morphology protein 10 (MDM10, YAL010C, P18409); Maintenance of mitochondrial morphology protein 1 (MMM1, YLL006W, P41800); Mitochondrial distribution and morphology protein 34 (MDM34, YGL219C, P53083); Phosphatidate cytidylyltransferase, mitochondrial (TAM41, YGR046W, P53230); Protein UPS1, mitochondrial (UPS1, YLR193C, Q05776); Lysophosphatidic acid:oleoyl-CoA acyltransferase 1 (LOA1, YPR139C, Q06508); Mitochondrial distribution and morphology protein 12 (MDM12, YOL009C, Q92328)

Metabolites
Coenzyme A; Glycerol 3-phosphate; Pyrophosphate; LPA(16:0/0:0); Cytidine triphosphate; Palmityl-CoA; Dihydroxyacetone phosphate; Cytidine monophosphate; NADPH; NADP; hexadec-2-enoyl-CoA; palmitoyl-CoA; hydron; water; phosphate; PA(16:0/16:1(9Z)); CL(14:1(11Z)/16:1(9Z)/18:1(11Z)/24:1(11Z)); 1-MLCL(0:0/16:0/16:0/16:0); 2-MLCL(16:0/16:0/16:0/0:0); CDP-DG(14:1(11Z)/16:1(9Z)); CDP-DG(18:1(11Z)/24:1(11Z)); PA(14:1(11Z)/16:1(9Z)); PGP(14:1(11Z)/16:1(9Z)); PG(14:1(11Z)/16:1(9Z)); Glycerone phosphate

Reactions of these enzymes among the pathway's metabolites
1. PA(14:1(11Z)/16:1(9Z)) + Hydrogen Ion + Cytidine triphosphate => Pyrophosphate + CDP-DG(14:1(11Z)/16:1(9Z)); enzyme: Phosphatidate cytidylyltransferase (CDS1), Phosphatidate cytidylyltransferase, mitochondrial (TAM41)
2. CDP-DG(14:1(11Z)/16:1(9Z)) + Glycerol 3-phosphate => PGP(14:1(11Z)/16:1(9Z)) + Hydrogen Ion + Cytidine monophosphate; enzyme: CDP-diacylglycerol--glycerol-3-phosphate 3-phosphatidyltransferase (PGS1)
3. PGP(14:1(11Z)/16:1(9Z)) + Water => Phosphate + PG(14:1(11Z)/16:1(9Z)); enzyme: Phosphatidylglycerophosphatase GEP4, mitochondrial (GEP4)
4. PG(14:1(11Z)/16:1(9Z)) + CDP-DG(18:1(11Z)/24:1(11Z)) => Cytidine monophosphate + Hydrogen Ion + CL(14:1(11Z)/16:1(9Z)/18:1(11Z)/24:1(11Z)); enzyme: Cardiolipin synthase (CRD1)
5. CL(14:1(11Z)/16:1(9Z)/18:1(11Z)/24:1(11Z)) => 1-MLCL(0:0/16:0/16:0/16:0); enzyme: Cld1p (N1P9W4)
6. 2-MLCL(16:0/16:0/16:0/0:0) => CL(14:1(11Z)/16:1(9Z)/18:1(11Z)/24:1(11Z)); enzyme: Taz1p (N1NWI7)

Pathway: Cardiolipin Biosynthesis CL(14:1(11Z)/16:1(9Z)/18:1(11Z)/24:1(11Z)) (PW010206)